AGORA2 Streptococcus sanguinis ATCC 49296: Vitamin B2 metabolism
Organism: Streptococcus sanguinis ATCC 49296
6 reactions and 10 genes.

1. Ferroxidase, EC 1.16.3.1
   4 Fe2+ + 4 proton + O2 => 4 Fe3+ + 2 Water  (cytosol)
   Genes: HMPREF8578_RS07380

2. GTP diphosphokinase, EC 2.7.6.5
   ATP + GTP => AMP + Guanosine 3-diphosphate 5-triphosphate + proton  (cytosol)
   Genes: HMPREF8578_RS07115 or (WP_000151557.1 or HMPREF8578_RS09735 or WP_001123779.1)

3. 5-Nucleotidase (dTMP), EC 3.1.3.35, 3.1.3.5, 3.1.3.89
   Water + NMN => hydrogenphosphate + N-Ribosylnicotinamide  (cytosol)
   Genes: HMPREF8578_RS04860

4. Riboflavin Kinase, EC 2.7.1.26
   ATP + Riboflavin => ADP + FMN + proton  (cytosol)
   Genes: 888049.3.268_17_19.peg

5. FMN Adenylyltransferase, EC 2.7.7.2
   ATP + FMN + proton => Flavin adenine dinucleotide oxidized + Diphosphate  (cytosol)
   Genes: 888049.3.268_17_19.peg

6. FMN reductase, EC 1.5.1.29
   FMN + proton + Nicotinamide adenine dinucleotide - reduced => Reduced FMN + Nicotinamide adenine dinucleotide  (cytosol)
   Genes: WP_000673673.1 or WP_000916259.1 or WP_000039633.1